AGORA2 Edwardsiella tarda ATCC 23685: Fatty acid synthesis
Organism: Edwardsiella tarda ATCC 23685
93 reactions and 7 genes.

reaction | equation | compartment | EC | gene rule | PMID
3OAS100: 3-oxoacyl-[acyl-carrier-protein] synthase (n-C10:0) | proton + Malonyl-[acyl-carrier protein] + Octanoyl-ACP (n-C8:0ACP) -> 3-Oxodecanoyl-[acyl-carrier protein] + acyl carrier protein + Carbon dioxide | cytosol | 2.3.1.41 | (500638.3.peg.1166 and 500638.3.peg.1170) or 500638.3.peg.1571 | -
3OAR100: 3-oxoacyl-[acyl-carrier-protein] reductase (n-C10:0) | 3-Oxodecanoyl-[acyl-carrier protein] + proton + Nicotinamide adenine dinucleotide phosphate - reduced <-> (R)-3-Hydroxydecanoyl-[acyl-carrier protein] + Nicotinamide adenine dinucleotide phosphate | cytosol | 1.1.1.100 | 500638.3.peg.1168 | -
3HAD100: 3-hydroxyacyl-[acyl-carrier-protein] dehydratase (n-C10:0) | (R)-3-Hydroxydecanoyl-[acyl-carrier protein] -> Water + trans-Dec-2-enoyl-[acyl-carrier protein] | cytosol | 4.2.1.59 | 500638.3.peg.2243 or 500638.3.peg.2535 | -
AACPS7: acyl-[acyl-carrier-protein] synthetase  (n-C12:0) | acyl carrier protein + ATP + laurate -> AMP + Dodecanoyl-ACP (n-C12:0ACP) + Diphosphate | cytosol | 6.2.1.20 | - | -
3OAS140: 3-oxoacyl-[acyl-carrier-protein] synthase (n-C14:0) | Dodecanoyl-ACP (n-C12:0ACP) + proton + Malonyl-[acyl-carrier protein] -> 3-Oxotetradecanoyl-[acyl-carrier protein] + acyl carrier protein + Carbon dioxide | cytosol | 2.3.1.41 | (500638.3.peg.1166 and 500638.3.peg.1170) or 500638.3.peg.1571 | -
3OAR140: 3-oxoacyl-[acyl-carrier-protein] reductase (n-C14:0) | 3-Oxotetradecanoyl-[acyl-carrier protein] + proton + Nicotinamide adenine dinucleotide phosphate - reduced <-> (R)-3-Hydroxytetradecanoyl-[acyl-carrier protein] + Nicotinamide adenine dinucleotide phosphate | cytosol | 1.1.1.100 | 500638.3.peg.1168 | -
3HAD140: 3-hydroxyacyl-[acyl-carrier-protein] dehydratase (n-C14:0) | (R)-3-Hydroxytetradecanoyl-[acyl-carrier protein] -> Water + trans-Tetradec-2-enoyl-[acyl-carrier protein] | cytosol | 4.2.1.59 | 500638.3.peg.2243 or 500638.3.peg.2535 | -
EAR140x: enoyl-[acyl-carrier-protein] reductase (NADH) (n-C14:0) | proton + Nicotinamide adenine dinucleotide - reduced + trans-Tetradec-2-enoyl-[acyl-carrier protein] -> Myristoyl-ACP (n-C14:0ACP) + Nicotinamide adenine dinucleotide | cytosol | 1.3.1.9 | - | -
3OAS160: 3-oxoacyl-[acyl-carrier-protein] synthase (n-C16:0) | proton + Malonyl-[acyl-carrier protein] + Myristoyl-ACP (n-C14:0ACP) -> 3-Oxohexadecanoyl-[acyl-carrier protein] + acyl carrier protein + Carbon dioxide | cytosol | 2.3.1.41 | (500638.3.peg.1166 and 500638.3.peg.1170) or 500638.3.peg.1571 | -
3OAR160: 3-oxoacyl-[acyl-carrier-protein] reductase (n-C16:0) | 3-Oxohexadecanoyl-[acyl-carrier protein] + proton + Nicotinamide adenine dinucleotide phosphate - reduced <-> R-3-hydroxypalmitoyl-[acyl-carrier protein] + Nicotinamide adenine dinucleotide phosphate | cytosol | 1.1.1.100 | 500638.3.peg.1168 | -
3HAD160: 3-hydroxyacyl-[acyl-carrier-protein] dehydratase (n-C16:0) | R-3-hydroxypalmitoyl-[acyl-carrier protein] -> Water + trans-Hexadec-2-enoyl-[acyl-carrier protein] | cytosol | 4.2.1.59 | 500638.3.peg.2243 or 500638.3.peg.2535 | -
3OAS10M11: 10-methyl-undecanoyl-ACPmalonyl-[acyl-carrier-protein] C-acyltransferase (decarboxylating) | 10-methyl-undecanoyl-ACP + proton + Malonyl-[acyl-carrier protein] -> 12-methyl-3-oxo-tridecanoyl-ACP + acyl carrier protein + Carbon dioxide | cytosol | 2.3.1.41 | 500638.3.peg.1166 and 500638.3.peg.1170 | -
3OAR12M13: 12-methyl-3-oxo-tridecanoyl-ACPNADP+ oxidoreductase | 12-methyl-3-oxo-tridecanoyl-ACP + proton + Nicotinamide adenine dinucleotide phosphate - reduced <-> 12-methyl-3-hydroxy-tridecanoyl-ACP + Nicotinamide adenine dinucleotide phosphate | cytosol | 1.1.1.100 | 500638.3.peg.1168 | -
3HAD12M13: 12-methyl-3-hydroxy-tridecanoyl-ACP hydro-lyase | 12-methyl-3-hydroxy-tridecanoyl-ACP -> 12-methyl-trans-tridec-2-enoyl-ACP + Water | cytosol | 4.2.1.59 | 500638.3.peg.2535 | -
3OAS10M12: 10-methyl-dodecanoyl-ACPmalonyl-[acyl-carrier-protein] C-acyltransferase (decarboxylating) | 10-methyl-dodecanoyl-ACP + proton + Malonyl-[acyl-carrier protein] -> 12-methyl-3-oxo-tetra-decanoyl-ACP + acyl carrier protein + Carbon dioxide | cytosol | 2.3.1.41 | 500638.3.peg.1166 and 500638.3.peg.1170 | -
3OAR12M14: 12-methyl-3-oxo-tetra-decanoyl-ACPNADP+ oxidoreductase | 12-methyl-3-oxo-tetra-decanoyl-ACP + proton + Nicotinamide adenine dinucleotide phosphate - reduced <-> 12-methyl-3-hydroxy-tetra-decanoyl-ACP + Nicotinamide adenine dinucleotide phosphate | cytosol | 1.1.1.100 | 500638.3.peg.1168 | -
3HAD12M14: 12-methyl-3-hydroxy-tetra-decanoyl-ACP hydro-lyase | 12-methyl-3-hydroxy-tetra-decanoyl-ACP -> 12-methyl-trans-tetra-dec-2-enoyl-ACP + Water | cytosol | 4.2.1.59 | 500638.3.peg.2535 | -
3OAS11M12: 11-methyl-dodecanoyl-ACPmalonyl-[acyl-carrier-protein] C-acyltransferase (decarboxylating) | 11-methyl-dodecanoyl-ACP + proton + Malonyl-[acyl-carrier protein] -> 13-methyl-3-oxo-tetra-decanoyl-ACP + acyl carrier protein + Carbon dioxide | cytosol | 2.3.1.41 | 500638.3.peg.1166 and 500638.3.peg.1170 | -
3OAR13M14: 13-methyl-3-oxo-tetra-decanoyl-ACPNADP+ oxidoreductase | 13-methyl-3-oxo-tetra-decanoyl-ACP + proton + Nicotinamide adenine dinucleotide phosphate - reduced <-> 13-methyl-3-hydroxy-tetra-decanoyl-ACP + Nicotinamide adenine dinucleotide phosphate | cytosol | 1.1.1.100 | 500638.3.peg.1168 | -
3HAD13M14: 13-methyl-3-hydroxy-tetra-decanoyl-ACP hydro-lyase | 13-methyl-3-hydroxy-tetra-decanoyl-ACP -> 13-methyl-trans-tetra-dec-2-enoyl-ACP + Water | cytosol | 4.2.1.59 | 500638.3.peg.2535 | -
3OAS120: 3-oxoacyl-[acyl-carrier-protein] synthase (n-C12:0) | Decanoyl-ACP (n-C10:0ACP) + proton + Malonyl-[acyl-carrier protein] -> 3-Oxododecanoyl-[acyl-carrier protein] + acyl carrier protein + Carbon dioxide | cytosol | 2.3.1.41 | (500638.3.peg.1166 and 500638.3.peg.1170) or 500638.3.peg.1571 | -
3OAR120: 3-oxoacyl-[acyl-carrier-protein] reductase (n-C12:0) | 3-Oxododecanoyl-[acyl-carrier protein] + proton + Nicotinamide adenine dinucleotide phosphate - reduced <-> (R)-3-Hydroxydodecanoyl-[acyl-carrier protein] + Nicotinamide adenine dinucleotide phosphate | cytosol | 1.1.1.100 | 500638.3.peg.1168 | -
3HAD120: 3-hydroxyacyl-[acyl-carrier-protein] dehydratase (n-C12:0) | (R)-3-Hydroxydodecanoyl-[acyl-carrier protein] -> Water + trans-Dodec-2-enoyl-[acyl-carrier protein] | cytosol | 4.2.1.59 | 500638.3.peg.2243 or 500638.3.peg.2535 | -
3OAS12M13: 12-methyl-tridecanoyl-ACPmalonyl-[acyl-carrier-protein] C-acyltransferase (decarboxylating) | 12-methyl-tridecanoyl-ACP + proton + Malonyl-[acyl-carrier protein] -> 14-methyl-3-oxo-pentadecanoyl-ACP + acyl carrier protein + Carbon dioxide | cytosol | 2.3.1.41 | 500638.3.peg.1166 and 500638.3.peg.1170 | -
3OAR14M15: 14-methyl-3-oxo-pentadecanoyl-ACPNADP+ oxidoreductase | 14-methyl-3-oxo-pentadecanoyl-ACP + proton + Nicotinamide adenine dinucleotide phosphate - reduced <-> 14-methyl-3-hydroxy-pentadecanoyl-ACP + Nicotinamide adenine dinucleotide phosphate | cytosol | 1.1.1.100 | 500638.3.peg.1168 | -
3HAD14M15: 14-methyl-3-hydroxy-pentadecanoyl-ACP hydro-lyase | 14-methyl-3-hydroxy-pentadecanoyl-ACP -> 14-methyl-trans-pentadec-2-enoyl-ACP + Water | cytosol | 4.2.1.59 | 500638.3.peg.2535 | -
3OAS12M14: 12-methyl-tetra-decanoyl-ACPmalonyl-[acyl-carrier-protein] C-acyltransferase (decarboxylating) | 12-methyl-tetra-decanoyl-ACP + proton + Malonyl-[acyl-carrier protein] -> 14-methyl-3-oxo-hexa-decanoyl-ACP + acyl carrier protein + Carbon dioxide | cytosol | 2.3.1.41 | 500638.3.peg.1166 and 500638.3.peg.1170 | -
3OAR14M16: 14-methyl-3-oxo-hexa-decanoyl-ACPNADP+ oxidoreductase | 14-methyl-3-oxo-hexa-decanoyl-ACP + proton + Nicotinamide adenine dinucleotide phosphate - reduced <-> 14-methyl-3-hydroxy-hexa-decanoyl-ACP + Nicotinamide adenine dinucleotide phosphate | cytosol | 1.1.1.100 | 500638.3.peg.1168 | -
3HAD14M16: 14-methyl-3-hydroxy-hexa-decanoyl-ACP hydro-lyase | 14-methyl-3-hydroxy-hexa-decanoyl-ACP -> 14-methyl-trans-hexa-dec-2-enoyl-ACP + Water | cytosol | 4.2.1.59 | 500638.3.peg.2535 | -
3OAS13M14: 13-methyl-tetra-decanoyl-ACPmalonyl-[acyl-carrier-protein] C-acyltransferase (decarboxylating) | 13-methyl-tetra-decanoyl-ACP + proton + Malonyl-[acyl-carrier protein] -> 15-methyl-3-oxo-hexa-decanoyl-ACP + acyl carrier protein + Carbon dioxide | cytosol | 2.3.1.41 | 500638.3.peg.1166 and 500638.3.peg.1170 | -
3OAR15M16: 15-methyl-3-oxo-hexa-decanoyl-ACPNADP+ oxidoreductase | 15-methyl-3-oxo-hexa-decanoyl-ACP + proton + Nicotinamide adenine dinucleotide phosphate - reduced <-> 15-methyl-3-hydroxy-hexa-decanoyl-ACP + Nicotinamide adenine dinucleotide phosphate | cytosol | 1.1.1.100 | 500638.3.peg.1168 | -
3HAD15M16: 15-methyl-3-hydroxy-hexa-decanoyl-ACP hydro-lyase | 15-methyl-3-hydroxy-hexa-decanoyl-ACP -> 15-methyl-trans-hexa-dec-2-enoyl-ACP + Water | cytosol | 4.2.1.59 | 500638.3.peg.2535 | -
3OAS180: 3-oxoacyl-[acyl-carrier-protein] synthase (n-C18:0) | proton + Malonyl-[acyl-carrier protein] + Palmitoyl-ACP (n-C16:0ACP) -> 3-Oxooctadecanoyl-[acyl-carrier protein] + acyl carrier protein + Carbon dioxide | cytosol | 2.3.1.41 | 500638.3.peg.1166 and 500638.3.peg.1170 | -
3OAR180: 3-oxoacyl-[acyl-carrier-protein] reductase (n-C18:0) | 3-Oxooctadecanoyl-[acyl-carrier protein] + proton + Nicotinamide adenine dinucleotide phosphate - reduced <-> (R)-3-Hydroxyoctadecanoyl-[acyl-carrier protein] + Nicotinamide adenine dinucleotide phosphate | cytosol | 1.1.1.100 | 500638.3.peg.1168 | -
3HAD180: 3-hydroxyacyl-[acyl-carrier-protein] dehydratase (n-C18:0) | (R)-3-Hydroxyoctadecanoyl-[acyl-carrier protein] -> Water + trans-octadec-2-enoyl-[acyl-carrier protein] | cytosol | 4.2.1.59 | 500638.3.peg.2535 | -
3OAS2M3: 2-methylpropionyl-ACPmalonyl-[acyl-carrier-protein] C-acyltransferase (decarboxylating) | 2-methylpropionyl-ACP,isobutyryl-ACP + proton + Malonyl-[acyl-carrier protein] -> 4-methyl-3-oxo-pentanoyl-ACP + acyl carrier protein + Carbon dioxide | cytosol | 2.3.1.41 | 500638.3.peg.1166 and 500638.3.peg.1170 | -
3OAR4M5: 4-methyl-3-oxo-pentanoyl-ACPNADP+ oxidoreductase | 4-methyl-3-oxo-pentanoyl-ACP + proton + Nicotinamide adenine dinucleotide phosphate - reduced <-> 4-methyl-3-hydroxy-pentanoyl-ACP + Nicotinamide adenine dinucleotide phosphate | cytosol | 1.1.1.100 | 500638.3.peg.1168 | -
3HAD4M5: 4-methyl-3-hydroxy-pentanoyl-ACP hydro-lyase | 4-methyl-3-hydroxy-pentanoyl-ACP -> 4-methyl-trans-pent-2-enoyl-ACP + Water | cytosol | 4.2.1.59 | 500638.3.peg.2535 | -
3OAS3M4: 3-methylbutanoyl-ACPmalonyl-[acyl-carrier-protein] C-acyltransferase (decarboxylating) | 3-methylbutanoyl-ACP,isovaleryl-ACP + proton + Malonyl-[acyl-carrier protein] -> 5-methyl-3-oxo-hexanoyl-ACP + acyl carrier protein + Carbon dioxide | cytosol | 2.3.1.41 | 500638.3.peg.1166 and 500638.3.peg.1170 | -
3OAR5M6: 5-methyl-3-oxo-hexanoyl-ACPNADP+ oxidoreductase | 5-methyl-3-oxo-hexanoyl-ACP + proton + Nicotinamide adenine dinucleotide phosphate - reduced <-> 5-methyl-3-hydroxy-hexanoyl-ACP + Nicotinamide adenine dinucleotide phosphate | cytosol | 1.1.1.100 | 500638.3.peg.1168 | -
3HAD5M6: 5-methyl-3-hydroxy-hexanoyl-ACP hydro-lyase | 5-methyl-3-hydroxy-hexanoyl-ACP -> 5-methyl-trans-hex-2-enoyl-ACP + Water | cytosol | 4.2.1.59 | 500638.3.peg.2535 | -
3OAS4M3O6: 4-methyl-3-oxo-hexanoyl-ACPmalonyl-[acyl-carrier-protein] C-acyltransferase (decarboxylating) | 2-methylbutanoyl-ACP,2-methylbutyryl-ACP + proton + Malonyl-[acyl-carrier protein] -> 4-methyl-3-oxo-hexanoyl-ACP + acyl carrier protein + Carbon dioxide | cytosol | 2.3.1.41 | 500638.3.peg.1166 and 500638.3.peg.1170 | -
3OAR4M6: 4-methyl-3-oxo-hexanoyl-ACPNADP+ oxidoreductase | 4-methyl-3-oxo-hexanoyl-ACP + proton + Nicotinamide adenine dinucleotide phosphate - reduced <-> 4-methyl-3-hydroxy-hexanoyl-ACP + Nicotinamide adenine dinucleotide phosphate | cytosol | 1.1.1.100 | 500638.3.peg.1168 | -
3HAD4M6: 4-methyl-3-hydroxy-hexanoyl-ACP hydro-lyase | 4-methyl-3-hydroxy-hexanoyl-ACP -> 4-methyl-trans-hex-2-enoyl-ACP + Water | cytosol | 4.2.1.59 | 500638.3.peg.2535 | -
3OAS4M5: 4-methyl-pentanoyl-ACPmalonyl-[acyl-carrier-protein] C-acyltransferase (decarboxylating) | 4-methyl-pentanoyl-ACP + proton + Malonyl-[acyl-carrier protein] -> 6-methyl-3-oxo-heptanoyl-ACP + acyl carrier protein + Carbon dioxide | cytosol | 2.3.1.41 | 500638.3.peg.1166 and 500638.3.peg.1170 | -
3OAR6M7: 6-methyl-3-oxo-heptanoyl-ACPNADP+ oxidoreductase | 6-methyl-3-oxo-heptanoyl-ACP + proton + Nicotinamide adenine dinucleotide phosphate - reduced <-> 6-methyl-3-hydroxy-heptanoyl-ACP + Nicotinamide adenine dinucleotide phosphate | cytosol | 1.1.1.100 | 500638.3.peg.1168 | -
3HAD6M7: 6-methyl-3-hydroxy-heptanoyl-ACP hydro-lyase | 6-methyl-3-hydroxy-heptanoyl-ACP -> 6-methyl-trans-hept-2-enoyl-ACP + Water | cytosol | 4.2.1.59 | 500638.3.peg.2535 | -
3OAS4M6: 4-methyl-hexanoyl-ACPmalonyl-[acyl-carrier-protein] C-acyltransferase (decarboxylating) | 4-methyl-hexanoyl-ACP + proton + Malonyl-[acyl-carrier protein] -> 6-methyl-3-oxo-octanoyl-ACP + acyl carrier protein + Carbon dioxide | cytosol | 2.3.1.41 | 500638.3.peg.1166 and 500638.3.peg.1170 | -
3OAR6M8: 6-methyl-3-oxo-octanoyl-ACPNADP+ oxidoreductase | 6-methyl-3-oxo-octanoyl-ACP + proton + Nicotinamide adenine dinucleotide phosphate - reduced <-> 6-methyl-3-hydroxy-octanoyl-ACP + Nicotinamide adenine dinucleotide phosphate | cytosol | 1.1.1.100 | 500638.3.peg.1168 | -
3HAD6M8: 6-methyl-3-hydroxy-octanoyl-ACP hydro-lyase | 6-methyl-3-hydroxy-octanoyl-ACP -> 6-methyl-trans-oct-2-enoyl-ACP + Water | cytosol | 4.2.1.59 | 500638.3.peg.2535 | -
3OAS5M6: 5-methyl-hexanoyl-ACPmalonyl-[acyl-carrier-protein] C-acyltransferase (decarboxylating) | 5-methyl-hexanoyl-ACP + proton + Malonyl-[acyl-carrier protein] -> 7-methyl-3-oxo-octanoyl-ACP + acyl carrier protein + Carbon dioxide | cytosol | 2.3.1.41 | 500638.3.peg.1166 and 500638.3.peg.1170 | -
3OAR7M8: 7-methyl-3-oxo-octanoyl-ACPNADP+ oxidoreductase | 7-methyl-3-oxo-octanoyl-ACP + proton + Nicotinamide adenine dinucleotide phosphate - reduced <-> 7-methyl-3-hydroxy-octanoyl-ACP + Nicotinamide adenine dinucleotide phosphate | cytosol | 1.1.1.100 | 500638.3.peg.1168 | -
3HAD7M8: 7-methyl-3-hydroxy-octanoyl-ACP hydro-lyase | 7-methyl-3-hydroxy-octanoyl-ACP -> 7-methyl-trans-oct-2-enoyl-ACP + Water | cytosol | 4.2.1.59 | 500638.3.peg.2535 | -
3OAS60: 3-oxoacyl-[acyl-carrier-protein] synthase (n-C6:0) | Butyryl-ACP (n-C4:0ACP) + proton + Malonyl-[acyl-carrier protein] -> 3-Oxohexanoyl-[acyl-carrier protein] + acyl carrier protein + Carbon dioxide | cytosol | 2.3.1.41 | (500638.3.peg.1166 and 500638.3.peg.1170) or 500638.3.peg.1571 | -
3OAR60: 3-oxoacyl-[acyl-carrier-protein] reductase (n-C6:0) | 3-Oxohexanoyl-[acyl-carrier protein] + proton + Nicotinamide adenine dinucleotide phosphate - reduced <-> (R)-3-Hydroxyhexanoyl-[acyl-carrier protein] + Nicotinamide adenine dinucleotide phosphate | cytosol | 1.1.1.100 | 500638.3.peg.1168 | -
3HAD60: 3-hydroxyacyl-[acyl-carrier-protein] dehydratase (n-C6:0) | (R)-3-Hydroxyhexanoyl-[acyl-carrier protein] -> Water + trans-Hex-2-enoyl-[acyl-carrier protein] | cytosol | 4.2.1.59 | 500638.3.peg.2243 or 500638.3.peg.2535 | -
3OAS6M7: 6-methyl-heptanoyl-ACPmalonyl-[acyl-carrier-protein] C-acyltransferase (decarboxylating) | 6-methyl-heptanoyl-ACP + proton + Malonyl-[acyl-carrier protein] -> 8-methyl-3-oxo-nonanoyl-ACP + acyl carrier protein + Carbon dioxide | cytosol | 2.3.1.41 | 500638.3.peg.1166 and 500638.3.peg.1170 | -
3OAR8M9: 8-methyl-3-oxo-nonanoyl-ACPNADP+ oxidoreductase | 8-methyl-3-oxo-nonanoyl-ACP + proton + Nicotinamide adenine dinucleotide phosphate - reduced <-> 8-methyl-3-hydroxy-nonanoyl-ACP + Nicotinamide adenine dinucleotide phosphate | cytosol | 1.1.1.100 | 500638.3.peg.1168 | -
3HAD8M9: 8-methyl-3-hydroxy-nonanoyl-ACP hydro-lyase | 8-methyl-3-hydroxy-nonanoyl-ACP -> 8-methyl-trans-non-2-enoyl-ACP + Water | cytosol | 4.2.1.59 | 500638.3.peg.2535 | -
3OAS6M8: 6-methyl-octanoyl-ACPmalonyl-[acyl-carrier-protein] C-acyltransferase (decarboxylating) | 6-methyl-octanoyl-ACP + proton + Malonyl-[acyl-carrier protein] -> 8-methyl-3-oxo-decanoyl-ACP + acyl carrier protein + Carbon dioxide | cytosol | 2.3.1.41 | 500638.3.peg.1166 and 500638.3.peg.1170 | -
3OAR8M10: 8-methyl-3-oxo-decanoyl-ACPNADP+ oxidoreductase | 8-methyl-3-oxo-decanoyl-ACP + proton + Nicotinamide adenine dinucleotide phosphate - reduced <-> 8-methyl-3-hydroxy-decanoyl-ACP + Nicotinamide adenine dinucleotide phosphate | cytosol | 1.1.1.100 | 500638.3.peg.1168 | -
3HAD8M10: 8-methyl-3-hydroxy-decanoyl-ACP hydro-lyase | 8-methyl-3-hydroxy-decanoyl-ACP -> 8-methyl-trans-dec-2-enoyl-ACP + Water | cytosol | 4.2.1.59 | 500638.3.peg.2535 | -
3OAS7M8: 7-methyl-octanoyl-ACPmalonyl-[acyl-carrier-protein] C-acyltransferase (decarboxylating) | 7-methyl-octanoyl-ACP + proton + Malonyl-[acyl-carrier protein] -> 9-methyl-3-oxo-decanoyl-ACP + acyl carrier protein + Carbon dioxide | cytosol | 2.3.1.41 | 500638.3.peg.1166 and 500638.3.peg.1170 | -
3OAR9M10: 9-methyl-3-oxo-decanoyl-ACPNADP+ oxidoreductase | 9-methyl-3-oxo-decanoyl-ACP + proton + Nicotinamide adenine dinucleotide phosphate - reduced <-> 9-methyl-3-hydroxy-decanoyl-ACP + Nicotinamide adenine dinucleotide phosphate | cytosol | 1.1.1.100 | 500638.3.peg.1168 | -
3HAD9M10: 9-methyl-3-hydroxy-decanoyl-ACP hydro-lyase | 9-methyl-3-hydroxy-decanoyl-ACP -> 9-methyl-trans-dec-2-enoyl-ACP + Water | cytosol | 4.2.1.59 | 500638.3.peg.2535 | -
3OAS80: 3-oxoacyl-[acyl-carrier-protein] synthase (n-C8:0) | proton + Hexanoyl-ACP (n-C6:0ACP) + Malonyl-[acyl-carrier protein] -> 3-Oxooctanoyl-[acyl-carrier protein] + acyl carrier protein + Carbon dioxide | cytosol | 2.3.1.41 | (500638.3.peg.1166 and 500638.3.peg.1170) or 500638.3.peg.1571 | -
3OAR80: 3-oxoacyl-[acyl-carrier-protein] reductase (n-C8:0) | 3-Oxooctanoyl-[acyl-carrier protein] + proton + Nicotinamide adenine dinucleotide phosphate - reduced <-> (R)-3-Hydroxyoctanoyl-[acyl-carrier protein] + Nicotinamide adenine dinucleotide phosphate | cytosol | 1.1.1.100 | 500638.3.peg.1168 | -
3HAD80: 3-hydroxyacyl-[acyl-carrier-protein] dehydratase (n-C8:0) | (R)-3-Hydroxyoctanoyl-[acyl-carrier protein] -> Water + trans-Oct-2-enoyl-[acyl-carrier protein] | cytosol | 4.2.1.59 | 500638.3.peg.2243 or 500638.3.peg.2535 | -
3OAS8M10: 8-methyl-decanoyl-ACPmalonyl-[acyl-carrier-protein] C-acyltransferase (decarboxylating) | 8-methyl-decanoyl-ACP + proton + Malonyl-[acyl-carrier protein] -> 10-methyl-3-oxo-dodecanoyl-ACP + acyl carrier protein + Carbon dioxide | cytosol | 2.3.1.41 | 500638.3.peg.1166 and 500638.3.peg.1170 | -
3OAR10M12: 10-methyl-3-oxo-dodecanoyl-ACPNADP+ oxidoreductase | 10-methyl-3-oxo-dodecanoyl-ACP + proton + Nicotinamide adenine dinucleotide phosphate - reduced <-> 10-methyl-3-hydroxy-dodecanoyl-ACP + Nicotinamide adenine dinucleotide phosphate | cytosol | 1.1.1.100 | 500638.3.peg.1168 | -
3HAD10M12: 10-methyl-3-hydroxy-dodecanoyl-ACP hydro-lyase | 10-methyl-3-hydroxy-dodecanoyl-ACP -> 10-methyl-trans-dodec-2-enoyl-ACP + Water | cytosol | 4.2.1.59 | 500638.3.peg.2535 | -
3OAS8M9: 8-methyl-nonanoyl-ACPmalonyl-[acyl-carrier-protein] C-acyltransferase (decarboxylating) | 8-methyl-nonanoyl-ACP + proton + Malonyl-[acyl-carrier protein] -> 10-methyl-3-oxo-undecanoyl-ACP + acyl carrier protein + Carbon dioxide | cytosol | 2.3.1.41 | 500638.3.peg.1166 and 500638.3.peg.1170 | -
3OAR10M11: 10-methyl-3-oxo-undecanoyl-ACPNADP+ oxidoreductase | 10-methyl-3-oxo-undecanoyl-ACP + proton + Nicotinamide adenine dinucleotide phosphate - reduced <-> 10-methyl-3-hydroxy-undecanoyl-ACP + Nicotinamide adenine dinucleotide phosphate | cytosol | 1.1.1.100 | 500638.3.peg.1168 | -
3HAD10M11: 10-methyl-3-hydroxy-undecanoyl-ACP hydro-lyase | 10-methyl-3-hydroxy-undecanoyl-ACP -> 10-methyl-trans-undec-2-enoyl-ACP + Water | cytosol | 4.2.1.59 | 500638.3.peg.2535 | -
3OAS9M10: 9-methyl-decanoyl-ACPmalonyl-[acyl-carrier-protein] C-acyltransferase (decarboxylating) | 9-methyl-decanoyl-ACP + proton + Malonyl-[acyl-carrier protein] -> 11-methyl-3-oxo-dodecanoyl-ACP + acyl carrier protein + Carbon dioxide | cytosol | 2.3.1.41 | 500638.3.peg.1166 and 500638.3.peg.1170 | -
3OAR11M12: 11-methyl-3-oxo-dodecanoyl-ACPNADP+ oxidoreductase | 11-methyl-3-oxo-dodecanoyl-ACP + proton + Nicotinamide adenine dinucleotide phosphate - reduced <-> 11-methyl-3-hydroxy-dodecanoyl-ACP + Nicotinamide adenine dinucleotide phosphate | cytosol | 1.1.1.100 | 500638.3.peg.1168 | -
3HAD11M12: 11-methyl-3-hydroxy-dodecanoyl-ACP hydro-lyase | 11-methyl-3-hydroxy-dodecanoyl-ACP -> 11-methyl-trans-dodec-2-enoyl-ACP + Water | cytosol | 4.2.1.59 | 500638.3.peg.2535 | -
FACOAL140: fatty-acid--CoA ligase (tetradecanoate) | ATP + Coenzyme A + tetradecanoate (n-C14:0) <-> AMP + Diphosphate + Tetradecanoyl-CoA (n-C14:0CoA) | cytosol | - | 500638.3.peg.1335 | -
FACOAL160i: C160 Fatty Acid Activation | ATP + Coenzyme A + Hexadecanoate (n-C16:0) -> AMP + Palmitoyl-CoA (n-C16:0CoA) + Diphosphate | cytosol | 6.2.1.3 | 500638.3.peg.1335 | -
FACOAL161: Fatty-Acid- Coenzyme A Ligase (Hexadecenoate) | ATP + Coenzyme A + Hexadecenoate (n-C16:1) <-> AMP + Hexadecenoyl-CoA (n-C16:1CoA) + Diphosphate | cytosol | - | 500638.3.peg.1335 | -
FACOAL180i: C180 Fatty Acid Activation | ATP + Coenzyme A + octadecanoate (n-C18:0) -> AMP + Diphosphate + Stearoyl-CoA (n-C18:0CoA) | cytosol | 6.2.1.3 | 500638.3.peg.1335 | -
FACOAL181i: C181 Fatty Acid Activation | ATP + Coenzyme A + octadecenoate (n-C18:1) -> AMP + Octadecenoyl-CoA (n-C18:1CoA) + Diphosphate | cytosol | 6.2.1.3 | 500638.3.peg.1335 | -
FACOALAI15: fatty-acid--CoA ligase (ANTEISO15) | ATP + Coenzyme A + Fatty acid (Anteiso-C15:0) <-> fa4coa,Anteiso-C15:0 CoA Anteisopentadecanoyl-CoA + AMP + Diphosphate | cytosol | 6.2.1.3 | 500638.3.peg.1335 | -
FACOALAI17: fatty-acid--CoA ligase (ANTEISO17) | ATP + Coenzyme A + Fatty acid (Anteiso-C17:0) <-> fa12coa,Anteiso-C17:0 CoA Anteisoheptadecanoyl-CoA + AMP + Diphosphate | cytosol | 6.2.1.3 | 500638.3.peg.1335 | -
FACOALI14: fatty-acid--CoA ligase (ISO14) | ATP + Coenzyme A + Fatty acid (Iso-C14:0) <-> AMP + fa1coa,Iso-C14:0 CoA Isotetradecanoyl-CoA + Diphosphate | cytosol | 6.2.1.3 | 500638.3.peg.1335 | -
FACOALI15: fatty-acid--CoA ligase (ISO15) | ATP + Coenzyme A + Fatty acid (Iso-C15:0) <-> AMP + fa3coa,Iso-C15:0 CoA Isopentadecanoyl-CoA + Diphosphate | cytosol | 6.2.1.3 | 500638.3.peg.1335 | -
FACOALI16: fatty-acid--CoA ligase (ISO16) | ATP + Coenzyme A + Fatty acid (iso-C16:0) <-> AMP + fa6coa,Iso-C16:0 CoA Isohexadecanoyl-CoA + Diphosphate | cytosol | 6.2.1.3 | 500638.3.peg.1335 | -
FACOALI17: fatty-acid--CoA ligase (ISO17) | ATP + Coenzyme A + Fatty acid (Iso-C17:0) <-> AMP + fa11coa, Iso-C17:0 CoA Isoheptadecanoyl-CoA + Diphosphate | cytosol | 6.2.1.3 | 500638.3.peg.1335 | -
HACD1: 3-hydroxyacyl-CoA dehydrogenase (acetoacetyl-CoA) | Acetoacetyl-CoA + proton + Nicotinamide adenine dinucleotide - reduced <-> (S)-3-hydroxybutanoyl-CoA(4-) + Nicotinamide adenine dinucleotide | cytosol | 1.1.1.35 | - | -
ECOAH1: 3-hydroxyacyl-CoA dehydratase (3-hydroxybutanoyl-CoA) | (S)-3-hydroxybutanoyl-CoA(4-) <-> crotonoyl-CoA(4-) + Water | cytosol | 4.2.1.17 | - | -
KAS14: beta-ketoacyl-ACP synthase | Acetyl-ACP + proton + Malonyl-[acyl-carrier protein] -> acyl carrier protein + Acetoacetyl-ACP + Carbon dioxide | cytosol | 2.3.1.41 | (500638.3.peg.1166 and 500638.3.peg.1170) or 500638.3.peg.1571 | -
3OAR40: 3-oxoacyl-[acyl-carrier-protein] reductase (n-C4:0) | Acetoacetyl-ACP + proton + Nicotinamide adenine dinucleotide phosphate - reduced <-> (3R)-3-Hydroxyacyl-[acyl-carrier protein] + Nicotinamide adenine dinucleotide phosphate | cytosol | 1.1.1.100 | 500638.3.peg.1168 | -
3HAD40: 3-hydroxyacyl-[acyl-carrier-protein] dehydratase (n-C4:0) | (3R)-3-Hydroxyacyl-[acyl-carrier protein] -> But-2-enoyl-[acyl-carrier protein] + Water | cytosol | 4.2.1.59 | 500638.3.peg.2243 or 500638.3.peg.2535 | -

Genes: 500638.3.peg.2243, 500638.3.peg.2535, 500638.3.peg.1168, 500638.3.peg.1166, 500638.3.peg.1170, 500638.3.peg.1571, 500638.3.peg.1335